Cardiolipin Biosynthesis CL(a-13:0/i-14:0/18:0/22:0) (PW591352)

Organism: Bos taurus
Category: Metabolic
Propagated by homology from PW397029

Reactions among these elements:
1. Dihydroxyacetone phosphate + NADH => Glycerol 3-phosphate + NAD; enzyme: Glycerol-3-phosphate dehydrogenase [NAD(+)], cytoplasmic (GPD1)
2. Anteisotridecanoyl-CoA + Glycerol 3-phosphate => Coenzyme A + LysoPA(a-13:0/0:0); enzyme: Glycerol-3-phosphate acyltransferase
3. LysoPA(a-13:0/0:0) + Isotetradecanoyl-CoA => PA(a-13:0/i-14:0) + Coenzyme A; enzyme: 1-Acyl-sn-glycerol-3-phosphate acyltransferase epsilon
4. Cytidine triphosphate + PA(a-13:0/i-14:0) => Pyrophosphate + CDP-DG(a-13:0/i-14:0); enzyme: Phosphatidate cytidylyltransferase 2
5. CDP-DG(a-13:0/i-14:0) + Glycerol 3-phosphate => PGP(a-13:0/i-14:0) + Cytidine monophosphate; enzyme: CDP-diacylglycerol--glycerol-3-phosphate 3-phosphatidyltransferase, mitochondrial

Proteins:
Glycerol-3-phosphate dehydrogenase [NAD(+)], cytoplasmic (GPD1, Q5EA88); Glycerol-3-phosphate dehydrogenase [NAD(+)], cytoplasmic (GPD1, Q2HJE6); Phosphatidate cytidylyltransferase 2 (CDS2, A0JNC1); CDP-diacylglycerol--glycerol-3-phosphate 3-phosphatidyltransferase, mitochondrial (PGS1, Q2KJ28); Glycerol-3-phosphate acyltransferase; 1-Acyl-sn-glycerol-3-phosphate acyltransferase epsilon; Phosphatidylglycerophosphatase and protein-tyrosine phosphatase 1; Cardiolipin synthase

Genes in the diagram:
GPAM, AGPAT4, PTPMT1, CRLS1

Metabolites:
Anteisotridecanoyl-CoA; CDP-DG(18:0/22:0); CDP-DG(a-13:0/i-14:0); Coenzyme A; Cytidine monophosphate; Cytidine triphosphate; Dihydroxyacetone phosphate; Glycerol 3-phosphate; Hydrogen Ion; Isotetradecanoyl-CoA; LysoPA(a-13:0/0:0); NAD; NADH; PA(a-13:0/i-14:0); PG(16:0/16:0); PGP(a-13:0/i-14:0); Phosphate; Pyrophosphate; Water

Summary:
Cardiolipin (CL) is an important component of the inner mitochondrial membrane where it constitutes about 20% of the total lipid composition. It is essential for the optimal function of numerous enzymes that are involved in mitochondrial energy metabolism (Wikipedia). Cardiolipin biosynthesis occurs mainly in the mitochondria, but there also exists an alternative synthesis route for CDP-diacylglycerol that takes place in the endoplasmic reticulum. This second route may supplement this pathway. All membrane-localized enzymes are coloured dark green in the image. First, dihydroxyacetone phosphate (or glycerone phosphate) from glycolysis is used by the cytosolic enzyme glycerol-3-phosphate dehydrogenase [NAD(+)] to synthesize sn-glycerol 3-phosphate. Second, the mitochondrial outer membrane enzyme glycerol-3-phosphate acyltransferase esterifies an acyl-group to the sn-1 position of sn-glycerol 3-phosphate to form 1-acyl-sn-glycerol 3-phosphate (lysophosphatidic acid or LPA). Third, the enzyme 1-acyl-sn-glycerol-3-phosphate acyltransferase converts LPA into phosphatidic acid (PA or 1,2-diacyl-sn-glycerol 3-phosphate) by esterifying an acyl-group to the sn-2 position of the glycerol backbone. PA is then transferred to the inner mitochondrial membrane to continue cardiolipin synthesis. Fourth, magnesium-dependent phosphatidate cytidylyltransferase catalyzes the conversion of PA into CDP-diacylglycerol. Fifth, CDP-diacylglycerol--glycerol-3-phosphate 3-phosphatidyltransferase synthesizes phosphatidylglycerophosphate (PGP). Sixth, phosphatidylglycerophosphatase and protein-tyrosine phosphatase dephosphorylates PGP to form phosphatidylglycerol (PG). Last, cardiolipin synthase catalyzes the synthesis of cardiolipin by transferring a phosphatidyl group from a second CDP-diacylglycerol to PG. It requires a divalent metal cation cofactor.